One subsystem of AGORA2 Enterococcus faecalis T13, a genome-scale metabolic model of Enterococcus faecalis T13, version 2.01: 180 reactions and 116 genes.

- ATP + H2O → ADP + H+ + phosphate in the cytosol. Demand for ATP, Cytosolic, no gene assigned.
- → DNA replication in the cytosol. DNA replication, encoded by UMI_RS14380 and UMI_RS03310 and UMI_RS05755 and UMI_RS14470 and UMI_RS05760 and UMI_RS10180 and UMI_RS03290 and UMI_RS10335 and (UMI_RS06500 or UMI_RS08800) and UMI_RS09850 and (UMI_RS07290 or UMI_RS03325) and UMI_RS09790 and UMI_RS13120 and UMI_RS07605 and UMI_RS03295 and unknown gene and UMI_RS15600 and unknown gene and UMI_RS09795 and UMI_RS03315 and UMI_RS10175 and UMI_RS15725 and UMI_RS09710.
- → Protein biosynthesis in the cytosol. Protein biosynthesis, encoded by UMI_RS03330 and UMI_RS15715 and UMI_RS04135 and UMI_RS04180 and UMI_RS16160 and UMI_RS04150 and UMI_RS05775 and (UMI_RS16080 or UMI_RS14230 or UMI_RS14560) and UMI_RS08030 and UMI_RS12620 and UMI_RS05770 and UMI_RS06725 and UMI_RS14160 and UMI_RS04155 and UMI_RS08025 and UMI_RS04220 and UMI_RS04065 and UMI_RS04170 and UMI_RS03320 and UMI_RS04370 and UMI_RS07625 and UMI_RS13235 and UMI_RS04395 and UMI_RS08300 and UMI_RS04130 and UMI_RS11520 and UMI_RS04145 and (UMI_RS13990 or UMI_RS12435) and UMI_RS06950 and UMI_RS15485 and UMI_RS09335 and UMI_RS06650 and UMI_RS14570 and UMI_RS05780 and UMI_RS03500 and UMI_RS04070 and UMI_RS04185 and UMI_RS12975 and UMI_RS15460 and UMI_RS10555 and UMI_RS11180 and UMI_RS04110 and UMI_RS04195 and UMI_RS04215 and (UMI_RS16075 or UMI_RS04165) and UMI_RS04175 and (UMI_RS03025 or UMI_RS03745) and UMI_RS15680 and UMI_RS03285 and UMI_RS04235 and UMI_RS04140 and UMI_RS03490 and (UMI_RS10765 or UMI_RS05305) and UMI_RS04105 and UMI_RS04115 and UMI_RS06655 and UMI_RS04225 and UMI_RS14170 and UMI_RS16155 and UMI_RS03340 and UMI_RS12935 and UMI_RS04120 and UMI_RS14935 and unknown gene and UMI_RS06130 and UMI_RS06940 and UMI_RS04160 and UMI_RS13105 and UMI_RS12900 and UMI_RS04095 and UMI_RS11525 and UMI_RS04125 and UMI_RS04100 and UMI_RS12930 and UMI_RS04190 and UMI_RS07110 and UMI_RS14165.
- → RNA transcription in the cytosol. RNA transcription, encoded by UMI_RS16190 and UMI_RS08385 and UMI_RS04230 and UMI_RS09715 and UMI_RS09885 and UMI_RS16185 and UMI_RS15605 and unknown gene and UMI_RS08750 and UMI_RS08390 and UMI_RS11185 and UMI_RS03280 and unknown gene.
Boundary reactions, cytosol, leaves the system: 2-(Hydroxymethyl)phenol; 4-Hydroxy-benzyl alcohol; 5-deoxyribose; 5-Methylthio-D-ribose; glycolaldehyde; Hydroquinone; Sodium; teichuronic acid (GlcA + GalNac, 45 repeating unit).
Boundary reactions, cytosol, both ways: 4,5-dihydroxy-2,3-pentanedione; Produced biomass; Peptidoglycan polymer (n-1 subunits).
Boundary reactions, extracellular space, both ways: 1,5-Diaminopentane; 2-Oxobutanoate; L-dopa; 4-Aminobenzoate; 4-Amino-5-hydroxymethyl-2-methylpyrimidine; 5-Fluorouracil; 5-Methyltetrahydrofolate; 7-Aminoclonazepam; Acetate; Acetaldehyde; N-acetyl-D-glucosamine; (R)-Acetoin; Adenine; Adenosine; Adenosylcobalamin; L-alanine; L-alanyl-L-aspartate; L-alanyl-L-glutamine; L-alanyl-L-glutamate; L-alanylglycine; L-alanyl-L-histidine; L-alanyl-L-leucine; L-alanyl-L-threonine; Allantoin; 7-Amino Nitrozepam; L-arabinose; Arbutin; L-arginine; Arsenobetaine; L-asparagine; L-aspartate; Biotin; calcium(2+); Cob(I)alamin; Cob(II)alamin; Cadmium; cellobiose; L-cysteinylglycine; Chloramphenicol; Choline; Choline sulfate; Citrate; Chloride; Carbon dioxide; Co2+; L-Carnitine; cytosine; crotonobetaine; Cu2+; L-cysteine; Clonazepam; Gemcitabine; 2,2-Difluorodeoxyuridine; Dopamine; 2-deoxy-D-ribose; Ethanolamine; Ethanol; 5-Fluorocytosine; Fe2+; Fe3+; Ferrichrome; Folate; Formate; D-Fructose; D-Galactose; galactitol; D-Glucosamine; gamma-butyrobetaine; D-glucose; D-gluconate; L-glutamine; L-glutamate; Glycine; Glycyl-L-asparagine; Glycyl-L-aspartate; glycine betaine; Glycerol; Gly-Cys; Glycyl-L-glutamine; Glycyl-L-glutamate; Glycylleucine; Glycyl-L-methionine; Glycylphenylalanine; Glycylproline; Glycyl-L-tyrosine; Guanine; proton; Water; Hydrogen sulfide; Hg2+; L-histidine; Hypoxanthine; L-isoleucine; potassium; Kestose (2 fru, 1 glc inulin-type fructo-oligosaccharide); Kestopentaose (4 fru, 1 glc inulin-type fructo-oligosaccharide); Kestotetraose (3 fru, 1 glc inulin-type fructo-oligosaccharide); L-lactate; Lactulose; Lactose; L-leucine; L-lysine; L-malate; Maltose; Maltohexaose; maltotriose; D-Mannose; D-Methionine; L-methionine; L-methionyl-L-alanine; L-methionine-R-sulfoxide; L-Methionine Sulfoxide; magnesium; Mn2+; D-Mannitol; Menaquinone 7; Menaquinone 8; Sodium; Nicotinate; Nitrosochloramphenicol; Ammonium; NMN; Nitrite; Nitrate; Nitrazepam, Benzalin, Neozepam; O2; Ornithine; Lead; L-phenylalanine; Protoheme; hydrogenphosphate; (R)-Pantothenate; Diphosphate; L-proline; Putrescine; Pyridoxamine; Pyridoxal; Pyridoxine; Pyruvate; Ubiquinone-8; R406; R788 (Fostamatinib); D-ribose; Riboflavin; Salicin; D-glucitol; L-serine; sulfate; Spermidine; Succinate.
Boundary reactions, extracellular space, both ways: Sucrose; 5,6,7,8-Tetrahydrofolate; Thiamin; L-threonine; trimethylamine; Trimethylamine N-oxide; Trehalose; L-tryptophan; Tyramine; L-tyrosine; uracil; Urea; L-valine; Xanthine; Zinc.

Genes: UMI_RS14380, UMI_RS03310, UMI_RS05755, UMI_RS14470, UMI_RS05760, UMI_RS10180, UMI_RS03290, UMI_RS10335, UMI_RS06500, UMI_RS08800, UMI_RS09850, UMI_RS07290, UMI_RS03325, UMI_RS09790, UMI_RS13120, UMI_RS07605, UMI_RS03295, UMI_RS15600, UMI_RS09795, UMI_RS03315, UMI_RS10175, UMI_RS15725, UMI_RS09710, UMI_RS03330, UMI_RS15715, UMI_RS04135, UMI_RS04180, UMI_RS16160, UMI_RS04150, UMI_RS05775, UMI_RS16080, UMI_RS14230, UMI_RS14560, UMI_RS08030, UMI_RS12620, UMI_RS05770, UMI_RS06725, UMI_RS14160, UMI_RS04155, UMI_RS08025, UMI_RS04220, UMI_RS04065, UMI_RS04170, UMI_RS03320, UMI_RS04370, UMI_RS07625, UMI_RS13235, UMI_RS04395, UMI_RS08300, UMI_RS04130, UMI_RS11520, UMI_RS04145, UMI_RS13990, UMI_RS12435, UMI_RS06950, UMI_RS15485, UMI_RS09335, UMI_RS06650, UMI_RS14570, UMI_RS05780, UMI_RS03500, UMI_RS04070, UMI_RS04185, UMI_RS12975, UMI_RS15460, UMI_RS10555, UMI_RS11180, UMI_RS04110, UMI_RS04195, UMI_RS04215, UMI_RS16075, UMI_RS04165, UMI_RS04175, UMI_RS03025, UMI_RS03745, UMI_RS15680, UMI_RS03285, UMI_RS04235, UMI_RS04140, UMI_RS03490, UMI_RS10765, UMI_RS05305, UMI_RS04105, UMI_RS04115, UMI_RS06655, UMI_RS04225, UMI_RS14170, UMI_RS16155, UMI_RS03340, UMI_RS12935, UMI_RS04120, UMI_RS14935, UMI_RS06130, UMI_RS06940, UMI_RS04160, UMI_RS13105, UMI_RS12900, UMI_RS04095, UMI_RS11525, UMI_RS04125, UMI_RS04100, UMI_RS12930, UMI_RS04190, UMI_RS07110, UMI_RS14165, UMI_RS16190, UMI_RS08385, UMI_RS04230, UMI_RS09715, UMI_RS09885, UMI_RS16185, UMI_RS15605, UMI_RS08750, UMI_RS08390, UMI_RS11185, UMI_RS03280

Subsystem: Exchange/demand reaction